912594.4 (emmamglass/ProbioticsAndWomensHealth): Lysine degradation
Organism: Mycolicibacterium iranicum
6 reactions and 26 genes.
The model file names no subsystems; reactions are grouped by the subsystem or pathway that their identifiers have in BiGG, VMH, KEGG or MetaCyc, so a group may be only a fragment of its pathway.
The model names genes by KEGG entries, such as mdu:MDUV_09570. These are probably homologs, not this organism's own genes.

- 2,5-Diaminohexanoate + H2O + NAD <=> 2-Amino-5-oxohexanoate + NADH + NH3 + H+ in the cytosol. 2,5-Diaminohexanoate:NAD+ oxidoreductase (deaminating) (EC 1.4.1.12), encoded by mdu:MDUV_09570 or mauu:NCTC10437_00269 or mdu:MDUV_09580 or mauu:NCTC10437_03529 or myo:OEM_16650 or mva:Mvan_5585 or mauu:NCTC10437_04699 or mdu:MDUV_09740 or mdu:MDUV_00200 or mauu:NCTC10437_00541 or mgi:Mflv_1277 or mdx:BTO20_08055 or mauu:NCTC10437_03697 or mye:AB431_14525 or mdu:MDUV_10120 or mauu:NCTC10437_04709 or mauu:NCTC10437_02865 or mva:Mvan_4922.
- H2O + NADP + 2,5-Diaminohexanoate <=> NADPH + NH3 + H+ + 2-Amino-5-oxohexanoate in the cytosol. 2,5-Diaminohexanoate:NADP+ oxidoreductase (deaminating) (EC 1.4.1.12), encoded by mdu:MDUV_09570 or mauu:NCTC10437_00269 or mdu:MDUV_09580 or mauu:NCTC10437_03529 or myo:OEM_16650 or mva:Mvan_5585 or mauu:NCTC10437_04699 or mdu:MDUV_09740 or mdu:MDUV_00200 or mauu:NCTC10437_00541 or mgi:Mflv_1277 or mdx:BTO20_08055 or mauu:NCTC10437_03697 or mye:AB431_14525 or mdu:MDUV_10120 or mauu:NCTC10437_04709 or mauu:NCTC10437_02865 or mva:Mvan_4922.
- gamma-butyrobetaine + O2 + 2-Oxoglutarate => D-Carnitine + CO2 + Succinate in the cytosol. 4-Trimethylammoniobutanoate,2-oxoglutarate:oxygen oxidoreductase (3-hydroxylating) (EC 1.14.11.1), encoded by kal:KALB_3391.
- 5-Oxopentanoate + H2O + NAD <=> Glutarate + NADH + 2 H+ in the cytosol. glutarate-semialdehyde:NAD+ oxidoreductase (EC 1.2.1.20), encoded by hdl:HALDL1_15620 or mrh:MycrhN_0115 or mauu:NCTC10437_04799 or myn:MyAD_21345 or mcb:Mycch_4272 or jme:EEW87_003360.
- N6-Hydroxy-L-lysine + Acetyl-CoA => N6-Acetyl-N6-hydroxylysine + CoA in the cytosol. Acetyl-CoA:N6-hydroxy-L-lysine 6-acetyltransferase (EC 2.3.1.102), encoded by srn:A4G23_04769.
- H2O + NAD + 2-Aminoadipate 6-semialdehyde <=> NADH + 2 H+ + L-2-Aminoadipate in the cytosol. L-2-Aminoadipate-6-semialdehyde:NAD+ 6-oxidoreductase (EC 1.2.1.31), no gene assigned.

Genes: mdu:MDUV_09570, mauu:NCTC10437_00269, mdu:MDUV_09580, mauu:NCTC10437_03529, myo:OEM_16650, mva:Mvan_5585, mauu:NCTC10437_04699, mdu:MDUV_09740, mdu:MDUV_00200, mauu:NCTC10437_00541, mgi:Mflv_1277, mdx:BTO20_08055, mauu:NCTC10437_03697, mye:AB431_14525, mdu:MDUV_10120, mauu:NCTC10437_04709, mauu:NCTC10437_02865, mva:Mvan_4922, kal:KALB_3391, hdl:HALDL1_15620, mrh:MycrhN_0115, mauu:NCTC10437_04799, myn:MyAD_21345, mcb:Mycch_4272, jme:EEW87_003360, srn:A4G23_04769